Cardiolipin Biosynthesis CL(14:0/14:1(11Z)/16:1(11Z)/22:1(11Z)) (SMP0007507, PW008365)

Organism: Saccharomyces cerevisiae
Category: Metabolite Pathway / Metabolic

Summary:
The biosynthesis of cardiolipin (CL) begins in the endoplasmic reticulum. Glycerone phosphate interacts with an NADPH resulting in the release of NADP and glycerol 3-phosphate. Glycerol 3-phosphate reacts with glycerol-3-phosphate O-acyltransferase resulting in the release of 1-acyl-sn-glycerol 3-phosphate (lysophosphatidic acid or LysoPA). The resulting compound reacts with an acyl-CoA via lysophosphatidate acyltransferase, resulting in the release of a phosphatidic acid (PA or 1,2-diacyl-sn-glycerol 3-phosphate). Phosphatidic acid is transported to the mitochondrial outer membrane. Once in, it gets transported into the mitochondrial inner membrane. The phosphatidic acid reacts with cytidine triphosphate through a phosphatidate cytidyltransferase resulting in the release of a CDP-diacylglycerol (CDP-DG). The resulting compound reacts with a glycerol 3-phosphate through a CDP-diacylglycerol-glycerol-3-phosphate 3-phosphatidyltransferase resulting in the release of cytidine monophosphate and phosphatidylglycerophosphate (PGP). PGP reacts with phosphatidylglycerophosphatase GEP4 resulting in the release of phosphatidylglycerol (PG). PG reacts with a CDP-DG through a cardiolipin synthase resulting in the release of CL and cytidine monophosphate. Cardiolipin remodelling begins with the removal of an acyl chain to form 1-monolysocardiolipin (1-MLCL) via the lipase Cld1p. This is followed by the enzyme Taz1p transferring an acyl chain from a phospholipid (e.g. phosphatidylcholine) to reform cardiolipin.

Reactions:
1. Hydrogen Ion + Glycerone phosphate + NADPH => NADP + Glycerol 3-phosphate
2. (2E)-Hexadecenoyl-CoA + Glycerol 3-phosphate => Coenzyme A + 1-palmitoylglycerol 3-phosphate; catalysed by Glycerol-3-phosphate O-acyltransferase (GPT2, SCT1)
3. Palmityl-CoA + 1-palmitoylglycerol 3-phosphate => Coenzyme A + PA(14:0/14:1(11Z)); catalysed by oleoyl-CoA: lysophosphatidate acyltransferase (LOA1, ALE1, TGL4, SLC1, TGL5)
4. Transport: PA(14:0/14:1(11Z)) [Mitochondrial Outer Membrane] => PA(14:0/14:1(11Z)) [Inner Membrane]; transporter: Ups1/Mdm35p heterodimer (UPS1, MDM35)
5. Transport: PA(14:0/14:1(11Z)) [Endoplasmic Reticulum] => PA(14:0/14:1(11Z)) [Mitochondrial Outer Membrane]; transporter: ERMES COMPLEX (MMM1, MDM12, MDM10, MDM34)
6. PA(14:0/14:1(11Z)) + Cytidine triphosphate + Hydrogen Ion => CDP-DG(14:0/14:1(11Z)) + Pyrophosphate; catalysed by Phosphatidate cytidylyltransferase (CDS1, TAM41); EC 2.7.7.41
7. CDP-DG(14:0/14:1(11Z)) + Glycerol 3-phosphate => Cytidine monophosphate + PGP(16:0/16:0) + Hydrogen Ion; catalysed by CDP-diacylglycerol--glycerol-3-phosphate 3-phosphatidyltransferase (PGS1); EC 2.7.8.5
8. Water + PGP(16:0/16:0) => PG(16:0/16:0) + Phosphate; catalysed by Phosphatidylglycerophosphatase GEP4, mitochondrial (GEP4); EC 3.1.3.27
9. PG(16:0/16:0) + CDP-DG(16:0/16:0) => Cytidine monophosphate + Hydrogen Ion + CL(14:0/14:1(11Z)/16:1(11Z)/22:1(11Z)); catalysed by Cardiolipin synthase (CMP-forming) (CRD1); EC 2.7.8.41
10. CL(14:0/14:1(11Z)/16:1(11Z)/22:1(11Z)) => CL(14:0/14:1(11Z)/16:1(11Z)/22:1(11Z)) (the change is not specified)
11. CL(14:0/14:1(11Z)/16:1(11Z)/22:1(11Z)) => 1-MLCL(0:0/16:0/16:0/16:0); catalysed by lipase Cldp1 (CENPK1137D_3078)
12. 1-MLCL(0:0/16:0/16:0/16:0) => 2-MLCL(16:0/16:0/16:0/0:0)
13. 2-MLCL(16:0/16:0/16:0/0:0) => 2-MLCL(16:0/16:0/16:0/0:0) (the change is not specified)
14. 2-MLCL(16:0/16:0/16:0/0:0) => CL(14:0/14:1(11Z)/16:1(11Z)/22:1(11Z)); catalysed by transacylase Taz1p (CENPK1137D_1833)

Proteins:
Glycerol-3-phosphate O-acyltransferase 2 (GPT2, P36148); Glycerol-3-phosphate O-acyltransferase 1 (SCT1, P32784); acyl-CoA:lyso-phospholipid acyltransferase (ALE1, Q08548); Probable 1-acyl-sn-glycerol-3-phosphate acyltransferase (SLC1, P33333); Lipase 4 (TGL4, P36165); Lysophosphatidic acid:oleoyl-CoA acyltransferase 1 (LOA1, Q06508); Lipase 5 (TGL5, Q12043); CDP-diacylglycerol--glycerol-3-phosphate 3-phosphatidyltransferase (PGS1, P25578); Phosphatidate cytidylyltransferase, mitochondrial (TAM41, P53230); Phosphatidylglycerophosphatase GEP4, mitochondrial (GEP4, P38812); Protein UPS1, mitochondrial (UPS1, Q05776); Mitochondrial distribution and morphology protein 34 (MDM34, P53083); Phosphatidate cytidylyltransferase (CDS1, P38221); Mitochondrial distribution and morphology protein 35 (MDM35, O60200); Maintenance of mitochondrial morphology protein 1 (MMM1, P41800); Mitochondrial distribution and morphology protein 10 (MDM10, P18409); Mitochondrial distribution and morphology protein 12 (MDM12, Q92328); Cardiolipin synthase (CMP-forming) (CRD1, Q07560); lipase Cldp1 (CENPK1137D_3078, N1P9W4); transacylase Taz1p (CENPK1137D_1833, N1NWI7)

Metabolites:
(2E)-Hexadecenoyl-CoA; 1-MLCL(0:0/16:0/16:0/16:0); 1-palmitoylglycerol 3-phosphate; 2-MLCL(16:0/16:0/16:0/0:0); CDP-DG(14:0/14:1(11Z)); CDP-DG(16:0/16:0); CL(14:0/14:1(11Z)/16:1(11Z)/22:1(11Z)); Coenzyme A; Cytidine monophosphate; Cytidine triphosphate; Glycerol 3-phosphate; Glycerone phosphate; Hydrogen Ion; NADP; NADPH; PA(14:0/14:1(11Z)); PG(16:0/16:0); PGP(16:0/16:0); Palmityl-CoA; Phosphate; Pyrophosphate; Water

References:
PMID 8196651, PMID 7961476, PMID 15210723, PMID 7476212, PMID 8789261, PMID 9169874, PMID 11544256, PMID 8196765, PMID 24374639, PMID 7608137, PMID 1332308, PMID 8972579, PMID 8203164